E. coli iJR904 (bioasp/meneco-pp): Murein Recycling
Organism: an organism or community that the file does not name
23 reactions.
The model file names no subsystems; reactions are grouped by the subsystem or pathway that their identifiers have in BiGG, VMH, KEGG or MetaCyc, so a group may be only a fragment of its pathway.

1. N-Acetyl-D-glucosamine(anhydrous)N-Acetylmuramyl-tetrapeptide amidase (AGM4PA)
   N-Acetyl-D-glucosamine(anhydrous)N-Acetylmuramyl-tetrapeptide + H2O -> L-alanine-D-glutamate-meso-2,6-diaminoheptanedioate-D-alanine + N-Acetyl-D-glucosamine(anhydrous)N-Acetylmuramic acid  (cytosol)

2. N-Acetyl-D-glucosamine(anhydrous)N-Acetylmuramyl-tetrapeptide L,D-carboxypeptidase (AGM4PCP)
   N-Acetyl-D-glucosamine(anhydrous)N-Acetylmuramyl-tetrapeptide + H2O -> N-Acetyl-D-glucosamine(anhydrous)N-Acetylmuramyl-tripeptide + ala-D  (cytosol)

3. N-Acetyl-D-glucosamine(anhydrous)N-Acetylmuramyl-tripeptide amidase (AGM3PA)
   N-Acetyl-D-glucosamine(anhydrous)N-Acetylmuramyl-tripeptide + H2O -> L-alanine-D-glutamate-meso-2,6-diaminoheptanedioate + N-Acetyl-D-glucosamine(anhydrous)N-Acetylmuramic acid  (cytosol)

4. L-alanyl-gamma-D-glutamyl-meso-diaminopimelate hydrolase (LADGMDH)
   L-alanine-D-glutamate-meso-2,6-diaminoheptanedioate + H2O -> L-alanine-D-glutamate + Meso-2,6-Diaminoheptanedioate  (cytosol)

5. L-alanyl-gamma-glutamate epimerase (ALAGLUE), EC 5.1.1.20
   L-alanine-D-glutamate <-> L-alanine-L-glutamate  (cytosol)

6. N-Acetyl-D-glucosamine(anhydrous)N-Acetylmuramyl-tripeptide beta -1,4-N-acetylglucosaminidase (AGM3PH)
   N-Acetyl-D-glucosamine(anhydrous)N-Acetylmuramyl-tripeptide + H2O -> 1,6-anhydrous-N-Acetylmuramyl-tripeptide + N-Acetyl-D-glucosamine  (cytosol)

7. N-acetylglucosamine kinase (ACGAMK), EC 2.7.1.59
   N-Acetyl-D-glucosamine + ATP C10H12N5O13P3 -> ADP C10H12N5O10P2 + H+ + N-Acetyl-D-glucosamine 6-phosphate  (cytosol)

8. N-Acetyl-D-glucosamine(anhydrous)N-Acetylmuramyl-tetrapeptide beta -1,4-N-acetylglucosaminidase (AGM4PH)
   N-Acetyl-D-glucosamine(anhydrous)N-Acetylmuramyl-tetrapeptide + H2O -> N-Acetyl-D-glucosamine + 1,6-anhydrous-N-Acetylmuramyl-tetrapeptide  (cytosol)

9. Anhydrous-N-Acetylmuramyl-tetrapeptide amidase (AM4PA)
   1,6-anhydrous-N-Acetylmuramyl-tetrapeptide + H2O -> L-alanine-D-glutamate-meso-2,6-diaminoheptanedioate-D-alanine + 1,6-anhydrous-N-Acetylmuramate  (cytosol)

10. 1,6-anhydrous-N-Acetylmuramate kinase (ANHMK)
   1,6-anhydrous-N-Acetylmuramate + ATP C10H12N5O13P3 + H2O -> ADP C10H12N5O10P2 + H+ + N-acetylmuramate 6-phosphate  (cytosol)

11. Anhydrous-N-Acetylmuramyl-tetrapeptide L,D-carboxypeptidase (AM4PCP)
   1,6-anhydrous-N-Acetylmuramyl-tetrapeptide + H2O -> 1,6-anhydrous-N-Acetylmuramyl-tripeptide + ala-D  (cytosol)

12. Murein D,D-endopeptidase (murein5px4p) (periplasm) (MDDEP3pp)
   H2O + Two disacharide linked murein units, pentapeptide crosslinked tetrapeptide (A2pm->D-ala) (middle of chain) -> Two linked disacharide pentapeptide and tetrapeptide murein units (uncrosslinked, middle of chain)  (periplasm)

13. Murein D,D-endopeptidase (murein4px4px4p) (periplasm) (MDDEP4pp)
   H2O + Three disacharide linked murein units (tetrapeptide crosslinked tetrapeptide (A2pm->D-ala) & tetrapeptide corsslinked tetrapeptide (A2pm->D-ala)) (middle of chain) -> Three disacharide linked murein units (tetrapeptide crosslinked tetrapeptide (A2pm->D-ala), one uncrosslinked tetrapaptide) (middle of chain)  (periplasm)

14. Murein lytic transglycosylase (murein4px4p4p) (periplasm) (MLTGY4pp)
   Three disacharide linked murein units (tetrapeptide crosslinked tetrapeptide (A2pm->D-ala), one uncrosslinked tetrapaptide) (middle of chain) -> N-Acetyl-D-glucosamine(anhydrous)N-Acetylmuramyl-tetrapeptide + Two disacharide linked murein units, tetrapeptide corsslinked tetrapeptide (A2pm->D-ala) (middle of chain)  (periplasm)

15. N-Acetyl-D-glucosamine(anhydrous)N-Acetylmuramyl-tetrapeptide amidase (periplasm) (AGM4PApp)
   N-Acetyl-D-glucosamine(anhydrous)N-Acetylmuramyl-tetrapeptide + H2O -> L-alanine-D-glutamate-meso-2,6-diaminoheptanedioate-D-alanine + N-Acetyl-D-glucosamine(anhydrous)N-Acetylmuramic acid  (periplasm)

16. Tetrapeptide (LalaDgluMdapDala) transport via ABC system (periplasm) (4PEPTabcpp)
   L-alanine-D-glutamate-meso-2,6-diaminoheptanedioate-D-alanine [periplasm] + ATP C10H12N5O13P3 [cytosol] + H2O [cytosol] -> ADP C10H12N5O10P2 [cytosol] + L-alanine-D-glutamate-meso-2,6-diaminoheptanedioate-D-alanine [cytosol] + H+ [cytosol] + Phosphate [cytosol]

17. GlcNAc-anhMurNAc transport in via proton symport (periplasm) (AGMt2pp)
   N-Acetyl-D-glucosamine(anhydrous)N-Acetylmuramic acid [periplasm] + H+ [periplasm] -> H+ [cytosol] + N-Acetyl-D-glucosamine(anhydrous)N-Acetylmuramic acid [cytosol]

18. N-Acetyl-D-glucosamine(anhydrous)N-Acetylmuramyl-tetrapeptide L,D-carboxypeptidase (periplasmic) (AGM4PCPpp)
   N-Acetyl-D-glucosamine(anhydrous)N-Acetylmuramyl-tetrapeptide + H2O -> N-Acetyl-D-glucosamine(anhydrous)N-Acetylmuramyl-tripeptide + ala-D  (periplasm)

19. N-Acetyl-D-glucosamine(anhydrous)N-Acetylmuramyl-tripeptide amidase (periplasm) (AGM3PApp)
   N-Acetyl-D-glucosamine(anhydrous)N-Acetylmuramyl-tripeptide + H2O -> L-alanine-D-glutamate-meso-2,6-diaminoheptanedioate + N-Acetyl-D-glucosamine(anhydrous)N-Acetylmuramic acid  (periplasm)

20. Tripeptide (LalaDgluMdap) transport via ABC system (periplasm) (3PEPTabcpp)
   L-alanine-D-glutamate-meso-2,6-diaminoheptanedioate [periplasm] + ATP C10H12N5O13P3 [cytosol] + H2O [cytosol] -> ADP C10H12N5O10P2 [cytosol] + H+ [cytosol] + L-alanine-D-glutamate-meso-2,6-diaminoheptanedioate [cytosol] + Phosphate [cytosol]

21. Murein D,D-endopeptidase (murein4px4p) (periplasm) (MDDEP1pp)
   H2O + Two disacharide linked murein units, tetrapeptide corsslinked tetrapeptide (A2pm->D-ala) (middle of chain) -> Two linked disacharide tetrapeptide murein units (uncrosslinked, middle of chain)  (periplasm)

22. Murein lytic transglycosylase (murein4p3p) (periplasm) (MLTGY2pp)
   Two linked disacharide tetrapeptide and tripeptide murein units (uncrosslinked, middle of chain) -> N-Acetyl-D-glucosamine(anhydrous)N-Acetylmuramyl-tetrapeptide + N-Acetyl-D-glucosamine(anhydrous)N-Acetylmuramyl-tripeptide  (periplasm)

23. UDP-N-acetylmuramoyl-L-alanyl-D-gamma-glutamyl-meso-2,6-diaminopimelate-D-alanine L,D-carboxypeptidase (UM4PCP)
   H2O + UDP-N-acetylmuramoyl-L-alanyl-D-gamma-glutamyl-meso-2,6-diaminopimelate-D-alanine -> UDP-N-acetylmuramoyl-L-alanyl-D-gamma-glutamyl-meso-2,6-diaminopimelate + ala-D  (cytosol)